A KEGG organism pathway
Organism: Paenibacillus sp. FA6 (Prokaryotes > Bacteria > Bacilli > Paenibacillus)
Derived from the reference map by orthology, which does not show that the pathway is active here.
Only part of this genome's gene assignments is listed here.

[Reactions]
* dTMP => dTDP. ATP + dTMP <=> ADP + dTDP (R02094, EC 2.7.4.9). Catalysed by dTMP kinase: tmk (ACP8HI_22380).
* N6-(1,2-Dicarboxyethyl)-AMP => AMP. N6-(1,2-Dicarboxyethyl)-AMP <=> Fumarate + AMP (R01083, EC 4.3.2.2). Catalysed by adenylosuccinate lyase: purB (ACP8HI_00530).
* Xanthosine 5'-phosphate => GMP. ATP + Xanthosine 5'-phosphate + Ammonia <=> AMP + Diphosphate + GMP (R01230, EC 6.3.5.2). Catalysed by GMP synthase (glutamine-hydrolysing): guaA (ACP8HI_00385).
* Xanthosine 5'-phosphate => GMP. ATP + Xanthosine 5'-phosphate + L-Glutamine + H2O <=> AMP + Diphosphate + GMP + L-Glutamate (R01231, EC 6.3.5.2). Catalysed by GMP synthase (glutamine-hydrolysing): guaA.
* UMP <=> UDP. ATP + UMP <=> ADP + UDP (R00158, EC 2.7.4.22). Catalysed by uridylate kinase: pyrH (ACP8HI_05740).
* Hypoxanthine => IMP. IMP + Diphosphate <=> Hypoxanthine + 5-Phospho-alpha-D-ribose 1-diphosphate (R01132, EC 2.4.2.8). Catalysed by hypoxanthine phosphoribosyltransferase: hpt (ACP8HI_22185).
* Guanine => GMP. GMP + Diphosphate <=> Guanine + 5-Phospho-alpha-D-ribose 1-diphosphate (R01229, EC 2.4.2.8). Catalysed by hypoxanthine phosphoribosyltransferase: hpt.
* dUMP => dUDP. ATP + dUMP <=> ADP + dUDP (R02098, EC 2.7.4.9). Catalysed by dTMP kinase: tmk.
* Xanthine => Xanthosine 5'-phosphate. Xanthosine 5'-phosphate + Diphosphate <=> Xanthine + 5-Phospho-alpha-D-ribose 1-diphosphate (R02142, EC 2.4.2.8). Catalysed by hypoxanthine phosphoribosyltransferase: hpt.

This pathway is Nucleotide metabolism - Paenibacillus sp. FA6.
KEGG pathway pafa01232
Class: Pathway map
